28035.8 (emmamglass/ProbioticsAndWomensHealth): Drug metabolism - cytochrome P450
Organism: Staphylococcus lugdunensis
4 reactions and 6 genes.
The model file names no subsystems; reactions are grouped by the subsystem or pathway that their identifiers have in BiGG, VMH, KEGG or MetaCyc, so a group may be only a fragment of its pathway.
The model names genes by KEGG entries, such as std:SPPN_10495. These are probably homologs, not this organism's own genes.

1. 2-phenyl-1,3-propanediol monocarbamate:NAD+ oxidoreductase, EC 1.1.1.1
   2-Phenyl-1,3-propanediol monocarbamate + NAD <-> 3-Carbamoyl-2-phenylpropionaldehyde + NADH + H+  (cytosol)
   Genes: std:SPPN_10495 or reh:H16_B1699 or efa:EF0111 or slg:SLGD_02225

2. 4-hydroxy-5-phenyltetrahydro-1,3-oxazin-2-one:NAD+ oxidoreductase, EC 1.1.1.1
   4-Hydroxy-5-phenyltetrahydro-1,3-oxazin-2-one + NAD -> 5-Phenyl-1,3-oxazinane-2,4-dione + NADH + H+  (cytosol)
   Genes: std:SPPN_10495 or reh:H16_B1699 or efa:EF0111 or slg:SLGD_02225

3. alcophosphamide:NAD+ oxidoreductase, EC 1.1.1.1
   Aldophosphamide + NADH + H+ <-> Alcophosphamide + NAD  (cytosol)
   Genes: std:SPPN_10495 or reh:H16_B1699 or efa:EF0111 or slg:SLGD_02225

4. 4-Glutathionyl Cyclophosphamide Hydrolase, EC 2.5.1.18
   GSH + Aldophosphamide <-> 4-Glutathionyl cyclophosphamide + H2O  (cytosol)
   Genes: sas:SAS0873 or abs:AZOBR_p1130155

Genes: std:SPPN_10495, reh:H16_B1699, efa:EF0111, slg:SLGD_02225, sas:SAS0873, abs:AZOBR_p1130155